# Oxidative phosphorylation - Sphingomonas sp. gentR
KEGG pathway spge00190
Organism: Sphingomonas sp. gentR
Derived from the reference map by orthology, which does not show that the pathway is active here.
Only part of this genome's gene assignments is listed here.
Class: Metabolism > Energy metabolism

Reactions
* Ubiquinone + NADH + H+ => Ubiquinol + NAD+. Ubiquinone + NADH + H+ + 4 H+ <=> Ubiquinol + NAD+ + 4 H+ (R11945, EC 7.1.1.2). Catalysed by NADH-quinone oxidoreductase subunit A: ndhC (V3I01_10345); NADH-quinone oxidoreductase subunit F: nuoF (V3I01_10320); NADH-quinone oxidoreductase subunit H: nuoH (V3I01_10310); NADH-quinone oxidoreductase subunit I: nuoI (V3I01_10305); NADH-quinone oxidoreductase subunit L: nuoL (V3I01_10290).

Other genes on the map
* atpA (V3I01_02320): F-type H+/Na+-transporting ATPase subunit alpha [K02111; EC 7.1.2.2, 7.2.2.1]
* atpD (V3I01_02335): F-type H+/Na+-transporting ATPase subunit beta [K02112; EC 7.1.2.2, 7.2.2.1]
* ctaD (V3I01_17610): cytochrome c oxidase subunit I [K02274; EC 7.1.1.9]

Modules complete in this genome
* Cytochrome c oxidase, prokaryotes (M00155)
* F-type ATPase, prokaryotes and chloroplasts (M00157)
